Lactobacillus plantarum strain RI-506 (Tjmoutinho/Lactobacillus), a genome-scale metabolic model of Lactiplantibacillus plantarum: subsystems with one or two reactions
The model file names no subsystems; reactions are grouped by the subsystem or pathway that their identifiers have in BiGG, VMH, KEGG or MetaCyc, so a group may be only a fragment of its pathway.

Limonene and pinene degradation
1. trans-2-Methyl-5-isopropylhexa-2,5-dienal dehydrogenase (rxn04271_c), EC 1.2.1.-
   H2O + NAD + trans-2-Methyl-5-isopropylhexa-2,5-dienal ⇌ NADH + 2 H+ + trans-2-Methyl-5-isopropylhexa-2,5-dienoic acid  (cytosol)
   Genes: 1590_._370_._peg_._2459
2. cis-2-Methyl-5-isopropylhexa-2,5-dienal dehydrogenase (rxn04270_c), EC 1.2.1.-
   H2O + NAD + cis-2-Methyl-5-isopropylhexa-2,5-dienal ⇌ NADH + 2 H+ + cis-2-Methyl-5-isopropylhexa-2,5-dienoic acid  (cytosol)
   Genes: 1590_._370_._peg_._2459

S-adenosyl-L-methionine cycle I
1. S-ribosylhomocysteine lyase (rxn05958_c), EC 4.4.1.21
   S-Ribosylhomocysteine → Homocysteine + 4-5-dihydroxy-2-3-pentanedione  (cytosol)
   Genes: 1590_._370_._peg_._1581

superpathway of purines degradation in plants
1. Guanosine aminohydrolase (rxn01547_c), EC 3.5.4.15
   H2O + H+ + Guanosine ⇌ NH3 + Xanthosine  (cytosol)
   Genes: 1590_._370_._peg_._2474

homospermidine biosynthesis
1. Spermidine:putrescine 4-aminobutyltransferase (propane-1,3-diamine-forming) (rxn01405_c), EC 2.5.1.44, 2.5.1.45
   Putrescine + Spermidine ⇌ 1,3-Propanediamine + Homospermidine  (cytosol)
   Genes: 1590_._370_._peg_._1423

(aminomethyl)phosphonate degradation
1. diphosphate phosphohydrolase (rxn00001_c), EC 3.6.1.1
   H2O + PPi → 2 Phosphate + H+  (cytosol)
   Genes: 1590_._370_._peg_._620

Tropane, piperidine and pyridine alkaloid biosynthesis
1. Putrescine:putrescine 4-aminobutyltransferase (ammonia-forming) (rxn00015_c), EC 2.5.1.44
   2 Putrescine ⇌ NH3 + Homospermidine  (cytosol)
   Genes: 1590_._370_._peg_._1423

Ascorbate and aldarate metabolism
1. galactarate hydro-lyase (5-dehydro-4-deoxy-D-glucarate-forming) (rxn03887_c), EC 4.2.1.42
   D-Mucic acid → H2O + 5-Dehydro-4-deoxy-D-glucarate  (cytosol)
   Genes: 1590_._370_._peg_._2688
2. rxn07493 (rxn07493_c), EC 2.7.7.-, 2.7.7.69
   Phosphate + H+ + GDP-L-galactose ⇌ GDP + L-Galactose 1-phosphate  (cytosol)
   Genes: 1590_._370_._peg_._590

2-deoxy-D-glucose 6-phosphate degradation
1. 2-deoxy-D-gluconate 3-dehydrogenase (rxn02842_c), EC 1.1.1.125
   NAD + 2-Deoxy-D-gluconate ⇌ NADH + H+ + 3-Dehydro-2-deoxy-D-gluconate  (cytosol)
   Genes: 1590_._370_._peg_._422

Inositol phosphate metabolism
1. 1D-myo-Inositol 1-phosphate phosphohydrolase (rxn00881_c), EC 3.1.3.25
   H2O + Inositol 1-phosphate → Phosphate + L-Inositol  (cytosol)
   Genes: 1590_._370_._peg_._1415
2. 1D-myo-Inositol 4-phosphate phosphohydrolase (rxn00882_c), EC 3.1.3.25
   H2O + Inositol 4-phosphate → Phosphate + L-Inositol  (cytosol)
   Genes: 1590_._370_._peg_._1415

pyruvate fermentation to opines
1. N-(D-1-carboxyethyl)-beta-alanine:NAD+ oxidoreductase (beta-alanine-forming) (rxn00655_c), EC 1.5.1.26
   H2O + NAD + beta-Alanopine ⇌ NADH + Pyruvate + H+ + beta-Alanine  (cytosol)
   Genes: 1590_._370_._peg_._594

L-proline biosynthesis II (from arginine)
1. L-Citrulline N5-carbamoyldihydrolase (rxn00465_c), EC 3.5.1.20
   H2O + 2 H+ + Citrulline ⇌ CO2 + NH3 + Ornithine  (cytosol)
   Genes: 1590_._370_._peg_._2122 or 1590_._370_._peg_._2458 or 1590_._370_._peg_._2661

poly(ribitol phosphate) wall teichoic acid biosynthesis I (B. subtilis)
1. UDP-N-acetyl-D-mannosamine:N-acetyl-beta-D-glucosaminyldiphosphoundecaprenol beta-1,4-N-acetylmannosaminyltransferase (rxn03852_c), EC 2.4.1.187
   UDP-N-acetyl-D-mannosamine + Undecaprenyl diphospho N-acetyl-glucosamine ⇌ UDP + N-Acetyl-beta-D-mannosaminyl-1,4-N-acetyl-D- glucosaminyldiphosphoundecaprenol  (cytosol)
   Genes: 1590_._370_._peg_._1038

fructan biosynthesis
1. sucrose:sucrose 1'-beta-D-fructosyltransferase (rxn00012_c), EC 2.4.1.99
   2 Sucrose ⇌ D-Glucose + 1F-beta-D-Fructosylsucrose  (cytosol)
   Genes: 1590_._370_._peg_._1037 or 1590_._370_._peg_._3253

glycerol degradation I
1. glycerol transport in/out via diffusion reversible (rxn05581_c)
   Glycerol [cytosol] ⇌ Glycerol [extracellular]
   Genes: 1590_._370_._peg_._1066 or 1590_._370_._peg_._1122 or 1590_._370_._peg_._1303 or 1590_._370_._peg_._3204 or 1590_._370_._peg_._484

citrate lyase activation
1. ATP:3'-dephospho-CoA 5-triphosphoribosyltransferase (rxn09320_c), EC 2.4.2.52, 2.7.8.25
   ATP + Dephospho-CoA ⇌ Adenine + 2'-(5''-triphosphoribosyl)-3'-dephospho-CoA  (cytosol)
   Genes: 1590_._370_._peg_._2711

Clavulanic acid biosynthesis
1. rxn03762 (rxn03762_c), EC 2.5.1.66
   L-Arginine + Glyceraldehyde3-phosphate ⇌ Phosphate + H+ + L-N2-(2-Carboxyethyl)arginine  (cytosol)
   Genes: 1590_._370_._peg_._3014 or 1590_._370_._peg_._402

Synthesis and degradation of ketone bodies
1. acetyl-CoA:acetoacetyl-CoA C-acetyltransferase (thioester-hydrolysing, carboxymethyl-forming) (rxn01454_c), EC 2.3.3.10, 4.1.3.5
   H2O + Acetyl-CoA + Acetoacetyl-CoA → CoA + H+ + HMG-CoA  (cytosol)
   Genes: 1590_._370_._peg_._2590

Arachidonic acid metabolism
1. Glutathione: 15-HPETE oxidoreductase (rxn04841_c), EC 1.11.1.9
   2 GSH + 15(S)-HPETE ⇌ H2O + Oxidized glutathione + 15(S)-HETE  (cytosol)
   Genes: 1590_._370_._peg_._1170
2. Glutathione: 5-HPETE oxidoreductase (rxn04840_c), EC 1.11.1.9
   2 GSH + 5(S)-HPETE ⇌ H2O + Oxidized glutathione + 5-HETE  (cytosol)
   Genes: 1590_._370_._peg_._1170

Ether lipid metabolism
1. rxn07261 (rxn07261_c), EC 2.7.8.1
   CMP + 2 H+ + Plasmenylethanolamine ⇌ CDPethanolamine + 1-Alkenyl-2-acylglycerol  (cytosol)
   Genes: 1590_._370_._peg_._1375
2. CDPethanolamine:1-alkyl-2-acylglycerol ethanolaminephosphotransferase (rxn07100_c), EC 2.7.8.1
   CDPethanolamine + 1-Alkyl-2-acylglycerol ⇌ CMP + 2 H+ + 1-Alkyl-2-acylglycerophosphoethanolamine  (cytosol)
   Genes: 1590_._370_._peg_._1375

Lipoic acid metabolism
1. ATP:lipoate adenylyltransferase (rxn07584_c), EC 2.7.7.63
   ATP + Lipoate ⇌ PPi + Lipoyl-AMP  (cytosol)
   Genes: 1590_._370_._peg_._1430 or 1590_._370_._peg_._1500

succinoglycan biosynthesis
1. UDP galactose:undecaprenyl-phosphate galactose phosphotransferase (rxn01119_c), EC 2.7.8.6
   UDP-galactose + Undecaprenylphosphate ⇌ UMP + alpha-D-Galactosyl-diphosphoundecaprenol  (cytosol)
   Genes: 1590_._370_._peg_._2690 or 1590_._370_._peg_._3134 or 1590_._370_._peg_._3193

Polycyclic aromatic hydrocarbon degradation
1. rxn03921 (rxn03921_c), EC 1.2.1.-
   H2O + NAD + 1-Hydroxy-2-naphthaldehyde ⇌ NADH + 2 H+ + 1-Hydroxy-2-naphthoate  (cytosol)
   Genes: 1590_._370_._peg_._2459
2. 2-formylbenzoate:NAD+ oxidoreductase (rxn03915_c), EC 1.2.1.78
   H2O + NAD + o-Formylbenzoic acid ⇌ NADH + 2 H+ + Phthalate  (cytosol)
   Genes: 1590_._370_._peg_._2459

Chloroalkane and chloroalkene degradation
1. trans-3-Chloro-2-propene-1-ol:NAD+ oxidoreductase (rxn14054_c), EC 1.1.1.1
   NAD + trans-3-Chloro-2-propene-1-ol ⇌ NADH + H+ + 3-Chloroallyl aldehyde  (cytosol)
   Genes: 1590_._370_._peg_._1260 or 1590_._370_._peg_._1710 or 1590_._370_._peg_._2333 or 1590_._370_._peg_._355 or 1590_._370_._peg_._777
2. cis-3-Chloro-2-propene-1-ol:NAD+ oxidoreductase (rxn14089_c), EC 1.1.1.1
   NAD + cis-3-Chloro-2-propene-1-ol ⇌ NADH + H+ + cis-3-Chloroallyl aldehyde  (cytosol)
   Genes: 1590_._370_._peg_._1260 or 1590_._370_._peg_._1710 or 1590_._370_._peg_._2333 or 1590_._370_._peg_._355 or 1590_._370_._peg_._777

Flavone and flavonol biosynthesis
1. S-Adenosyl-L-methionine:5,7,4'-trihydroxyflavone 4'-O-methyltransferase (rxn02548_c), EC 2.1.1.75
   S-Adenosyl-L-methionine + Apigenin ⇌ S-Adenosyl-homocysteine + H+ + Acacetin  (cytosol)
   Genes: 1590_._370_._peg_._3344 or 1590_._370_._peg_._745

Butanoate metabolism
1. (R)-Acetoin racemase (rxn02115_c), EC 5.1.2.4
   ACTN ⇌ (S)-Acetoin  (cytosol)
   Genes: 1590_._370_._peg_._815

rubber biosynthesis
1. Farnesyl diphosphate:Isopentenyl diphosphate farnesyl cistransferase (rxn03843_c), EC 2.5.1.-
   Isopentenyldiphosphate + Farnesyldiphosphate → PPi + H+ + trans,trans,cis-Geranylgeranyl diphosphate  (cytosol)
   Genes: 1590_._370_._peg_._2575

Nitrogen metabolism
1. nitrite:NADP+ oxidoreductase (rxn00572_c), EC 1.7.1.2, 1.7.1.3
   H2O + NADP + Nitrite ⇌ NADPH + H+ + Nitrate  (cytosol)
   Genes: 1590_._370_._peg_._2746

sophoraflavanone G biosynthesis
1. dimethylallyl-diphosphate:leachianone-G 2''-dimethylallyltransferase (rxn14090_c), EC 2.5.1.71
   DMAPP + Leachianone G ⇌ PPi + H+ + Sophoraflavanone G  (cytosol)
   Genes: 1590_._370_._peg_._2039

galactitol degradation
1. galactitol-1-phosphate:NAD+ oxidoreductase (rxn03489_c), EC 1.1.1.251
   NAD + Galactitol 1-phosphate ⇌ NADH + L-Tagatose 6-phosphate  (cytosol)
   Genes: 1590_._370_._peg_._2652

glycerol degradation V
1. Phosphoenolpyruvate:glycerone phosphotransferase (rxn00745_c), EC 2.7.1.121
   Phosphoenolpyruvate + Glycerone ⇌ Pyruvate + Glycerone-phosphate  (cytosol)
   Genes: 1590_._370_._peg_._1121 or 1590_._370_._peg_._1121 or 1590_._370_._peg_._1120 or (1590_._370_._peg_._1118 or 1590_._370_._peg_._1119)

Fatty Acid Degradation
1. primary_alcohol:NAD+ oxidoreductase (rxn05871_c), EC 1.1.1.1, 1.1.1.71
   NAD + 1-Alcohol ⇌ NADH + H+ + RCHO  (cytosol)
   Genes: 1590_._370_._peg_._1260 or 1590_._370_._peg_._1710 or 1590_._370_._peg_._2333 or 1590_._370_._peg_._355 or 1590_._370_._peg_._777
2. Acetyl-CoA:acetyl-CoA C-acetyltransferase (rxn00178_c), EC 2.3.1.9
   2 Acetyl-CoA → CoA + Acetoacetyl-CoA  (cytosol)

heterolactic fermentation
1. rxn11040 (rxn11040_c), EC 1.1.1.343, 1.1.1.44
   NAD + 6-Phospho-D-gluconate ⇌ NADH + CO2 + D-Ribulose5-phosphate  (cytosol)
   Genes: 1590_._370_._peg_._1517 or 1590_._370_._peg_._3175

ATP biosynthesis
1. F(1)-ATPase (rxn10042_c), EC 3.6.3.14, 7.1.2.2
   ADP [cytosol] + Phosphate [cytosol] + 4 H+ [extracellular] ⇌ H2O [cytosol] + ATP [cytosol] + 3 H+ [cytosol]
   Genes: 1590_._370_._peg_._3015 and 1590_._370_._peg_._3016 and 1590_._370_._peg_._3017 and 1590_._370_._peg_._3018

D-Alanine metabolism
1. alanine racemase (rxn00283_c), EC 5.1.1.1
   L-Alanine ⇌ D-Alanine  (cytosol)
   Genes: 1590_._370_._peg_._1766 or 1590_._370_._peg_._1532
2. D-AlanineD-Alanine ligase (ADP-forming) (rxn00851_c), EC 6.3.2.4
   ATP + 2 D-Alanine → ADP + Phosphate + H+ + Ala-Ala  (cytosol)

Citrate cycle (TCA cycle)
1. (S)-malate hydro-lyase (fumarate-forming) (rxn00799_c), EC 4.2.1.2
   L-Malate ⇌ H2O + Fumarate  (cytosol)
   Genes: 1590_._370_._peg_._2187

Lipopolysaccharide biosynthesis
1. CTP:3-deoxy-D-manno-octulosonate cytidylyltransferase (rxn02405_c), EC 2.7.7.38
   CTP + KDO → PPi + H+ + CMP-KDO  (cytosol)
   Genes: 1590_._370_._peg_._2574

superpathway of methylglyoxal degradation
1. D-lactate dehydrogenase (rxn08783_c), EC 1.1.-.-, 1.1.2.4, 1.1.5.-
   D-Lactate + Ubiquinone-8 → Pyruvate + Ubiquinol-8  (cytosol)
   Genes: 1590_._370_._peg_._1944 or 1590_._370_._peg_._2581

aerobic respiration I (cytochrome c)
1. dihydronicotinamide adenine dinucleotide-coenzyme Q reductase (rxn08975_c), EC 1.6.5.2, 1.6.5.3, 1.6.5.9
   NADH + H+ + Ubiquinone-8 → NAD + Ubiquinol-8  (cytosol)
   Genes: 1590_._370_._peg_._1243

dibenzothiophene desulfurization
1. 2'-hydroxybiphenyl-2-sulfinate sulfohydrolase (rxn05060_c), EC 3.13.1.3
   H2O + 2'-Hydroxybiphenyl-2-sulfinate ⇌ Sulfite + 2-Biphenylol  (cytosol)
   Genes: 1590_._370_._peg_._1125 or 1590_._370_._peg_._1141 or 1590_._370_._peg_._1145

lactose degradation II
1. 3-Ketolactose galactohydrolase (rxn03273_c), EC 3.2.1.23
   H2O + 3-Ketolactose ⇌ beta-D-Glucose + 3-Keto-beta-D-galactose  (cytosol)
   Genes: 1590_._370_._peg_._458

Carotenoid biosynthesis
1. violaxanthin-neoxanthin isomerase (epoxide-opening) (rxn04757_c), EC 5.3.99.9
   Violaxanthin ⇌ Neoxanthin  (cytosol)
   Genes: 1590_._370_._peg_._1012 or 1590_._370_._peg_._3348
2. violaxanthin-neoxanthin isomerase (epoxide-opening) (rxn04760_c), EC 5.3.99.9
   9'-cis-Neoxanthin ⇌ 9-cis-Violaxanthin  (cytosol)
   Genes: 1590_._370_._peg_._1012 or 1590_._370_._peg_._3348

Cyanoamino acid metabolism
1. (Z)-phenylacetaldehyde-oxime hydro-lyase (rxn07454_c), EC 4.99.1.7
   (Z)-Phenylacetaldehyde oxime ⇌ H2O + Benzyl cyanide  (cytosol)
   Genes: 1590_._370_._peg_._1766

ophiobolin F biosynthesis
1. geranylgeranyl-diphosphate:isopentenyl-diphosphate transtransferase (rxn05287_c), EC 2.5.1.81
   Isopentenyldiphosphate + Geranylgeranyl diphosphate → PPi + H+ + pendp  (cytosol)
   Genes: (1590_._370_._peg_._2169 or 1590_._370_._peg_._2238) or 1590_._370_._peg_._2237

Metabolism of xenobiotics by cytochrome P450
1. Trichloroethanol:NAD+ oxidoreductase (rxn04908_c), EC 1.1.1.1
   NADH + H+ + Chloral hydrate ⇌ H2O + NAD + Trichloroethanol  (cytosol)
   Genes: 1590_._370_._peg_._1260 or 1590_._370_._peg_._1710 or 1590_._370_._peg_._2333 or 1590_._370_._peg_._355 or 1590_._370_._peg_._777

Glycosphingolipid biosynthesis - ganglio series
1. CMP-N-acetylneuraminate:alpha-N-acetylneuraminyl-2,3-beta-D-galactoside alpha-2,8-N-acetylneuraminyltransferase (rxn06735_c), EC 2.4.99.8
   CMP-N-acetylneuraminate + GM3 ⇌ CMP + H+ + GD3  (cytosol)
   Genes: 1590_._370_._peg_._833
2. D-Galactosyl-N-acetyl-D-galactosaminyl-(N-acetylneuraminyl)-D- galactosyl-D-glucosylceramide galactohydrolase (rxn11612_c), EC 3.2.1.23
   H2O + GM1 ⇌ Galactose + GM2  (cytosol)
   Genes: 1590_._370_._peg_._458

Benzoate degradation
1. 4-Carboxymuconolactone carboxy-lyase (rxn02483_c), EC 4.1.1.44
   H+ + 4-Carboxymuconolactone → CO2 + 3-oxoadipate-enol-lactone  (cytosol)
   Genes: 1590_._370_._peg_._1731 or 1590_._370_._peg_._3367
2. 4-hydroxybenzoate,NADH:oxygen oxidoreductase (1-hydroxylating, decarboxylating) (rxn00961_c), EC 1.14.13.64
   H2O + NAD + CO2 + Quinol → NADH + O2 + 2 H+ + 4-Hydroxybenzoate  (cytosol)

L-methionine salvage from L-homocysteine
1. S-methylmethionine homocysteine transmethylase (rxn08703_c), EC 2.1.1.10
   Homocysteine + S-Methyl-L-methionine ⇌ 2 L-Methionine + H+  (cytosol)
   Genes: 1590_._370_._peg_._1875

Zeatin biosynthesis
1. 2-Isopentenyl-diphosphate:ATP delta2-isopentenyltransferase (rxn07841_c), EC 2.5.1.-, 2.5.1.112
   ATP + DMAPP ⇌ PPi + H+ + Isopentenyl-ATP  (cytosol)
   Genes: 1590_._370_._peg_._2853
2. 2-Isopentenyl-diphosphate:ADP delta2-isopentenyltransferase (rxn07842_c), EC 2.5.1.-, 2.5.1.112
   ADP + DMAPP ⇌ PPi + H+ + Isopentenyl-ADP  (cytosol)
   Genes: 1590_._370_._peg_._2853

L-lysine biosynthesis V
1. rxn04658 (rxn04658_c), EC 1.2.1.-
   NADPH + H+ + N2-Acetyl-L-aminoadipyl-delta-phosphate → NADP + Phosphate + N2-Acetyl-L-aminoadipate semialdehyde  (cytosol)
   Genes: 1590_._370_._peg_._2459

Sesquiterpenoid and triterpenoid biosynthesis
1. (2E,6E)-farnesyl-diphosphate lyase [(3E,6E)-alpha-farnesene-forming] (rxn14294_c), EC 4.2.3.46
   Farnesyldiphosphate ⇌ PPi + H+ + alpha-Farnesene  (cytosol)
   Genes: 1590_._370_._peg_._2563

Drug metabolism - other enzymes
1. 5-fluorouridine monophosphate:diphosphate phospho-alpha-D-ribosyl-transferase (rxn11759_c), EC 2.4.2.10
   PRPP + 5-FU ⇌ PPi + 5-Fluorouridine monophosphate  (cytosol)
   Genes: 1590_._370_._peg_._1491
2. 5'-deoxy-5-fluorocytidine aminohydrolase (rxn11749_c), EC 3.5.4.5
   H2O + H+ + 5'-Deoxy-5-fluorocytidine ⇌ NH3 + Doxifluridine  (cytosol)
   Genes: 1590_._370_._peg_._836

Styrene degradation
1. AMID5 (rxn03839_c), EC 3.5.1.4
   H2O + Acrylamide → NH3 + Acrylate  (cytosol)
   Genes: 1590_._370_._peg_._888

C5-Branched dibasic acid metabolism
1. methyloxaloacetate carboxy-lyase (2-oxobutanoate-forming) (rxn00736_c), EC 4.1.1.3
   CO2 + 2-Oxobutyrate ⇌ H+ + Methyloxaloacetate  (cytosol)
   Genes: 1590_._370_._peg_._712

Tyrosine metabolism
1. 4-Hydroxyphenylpyruvate:oxygen oxidoreductase (decarboxylating) (rxn00033_c), EC 1.2.3.13
   O2 + 2 p-hydroxyphenylpyruvate ⇌ 2 CO2 + 2 4-Hydroxyphenylacetate  (cytosol)
   Genes: 1590_._370_._peg_._1419 or 1590_._370_._peg_._1962 or 1590_._370_._peg_._1964 or 1590_._370_._peg_._2614 or 1590_._370_._peg_._2616
2. 3,4-Dihydroxyphenylethyleneglycol:NAD+ oxidoreductase (rxn03333_c), EC 1.1.1.1
   NAD + 3,4-Dihydroxyphenylethyleneglycol ⇌ NADH + H+ + 3,4-Dihydroxymandelaldehyde  (cytosol)
   Genes: 1590_._370_._peg_._1260 or 1590_._370_._peg_._1710 or 1590_._370_._peg_._2333 or 1590_._370_._peg_._355 or 1590_._370_._peg_._777

sedoheptulose bisphosphate bypass
1. ATP:Sedoheptulose 7-phosphate 1-phosphotransferase (rxn01343_c), EC 2.7.1.11
   ATP + Sedoheptulose7-phosphate ⇌ ADP + H+ + Sedoheptulose 1,7-bisphosphate  (cytosol)
   Genes: 1590_._370_._peg_._568 or (1590_._370_._peg_._1852 or 1590_._370_._peg_._2280)

pentose phosphate pathway (oxidative branch) I
1. D-glucose-6-phosphate:NADP+ 1-oxidoreductase (rxn00604_c), EC 1.1.1.363, 1.1.1.49
   NADP + D-glucose-6-phosphate ⇌ NADPH + H+ + 6-phospho-D-glucono-1-5-lactone  (cytosol)
   Genes: 1590_._370_._peg_._1456

superpathway of pentose and pentitol degradation
1. D-Arabinonate hydro-lyase (rxn02172_c), EC 4.2.1.5
   D-Arabinonate ⇌ H2O + 2-Dehydro-3-deoxy-D-xylonate  (cytosol)
   Genes: 1590_._370_._peg_._1096

L-leucine degradation I
1. 4-methyl-2-oxopentanoate:NAD+ oxidoreductase (CoA-mehtylpropanoylating) (rxn01207_c), EC 1.2.1.25
   NAD + CoA + 4MOP → NADH + CO2 + Isovaleryl-CoA  (cytosol)

superpathway of ergosterol biosynthesis I
1. Squalene synthase (rxn04147_c), EC 2.5.1.21
   NADP + 2 PPi + H+ + Supraene → NADPH + 2 Farnesyldiphosphate  (cytosol)

L-isoleucine degradation I
1. (S)-3-methyl-2-oxopentanoate:NAD+ 2-oxidoreductase (CoA-methylbutanoylating) (rxn02269_c), EC 1.2.1.-, 1.2.1.25
   NAD + CoA + 3MOP → NADH + CO2 + 2-Methylbutyryl-CoA  (cytosol)

enterobacterial common antigen biosynthesis
1. UDP-N-acetyl-D-glucosamine:undecaprenyl-phosphate N-acetyl-D-glucosamine phosphotransferase (rxn08040_c), EC 2.7.8.33
   UDP-N-acetylglucosamine + Undecaprenylphosphate → UMP + Undecaprenyl diphospho N-acetyl-glucosamine  (cytosol)